chorismate biosynthesis from 3-dehydroquinate in an organism or community that the file does not name
Subsystem of output (mishakula-group/BioEMMA_article), a genome-scale metabolic model of an organism or community that the file does not name. It holds 6 reactions and 7 genes.

1. ATP:shikimate 3-phosphotransferase (rxn01739_c0), EC 2.7.1.71
   ATP + Shikimate -> H+ + ADP + 3-phosphoshikimate  (cytosol)
   Genes: BJKHBEAE_02455 or BJKHBEAE_02717

2. Phosphoenolpyruvate:3-phosphoshikimate 5-O-(1-carboxyvinyl)-transferase (rxn02476_c0), EC 2.5.1.19
   Phosphoenolpyruvate + 3-phosphoshikimate <-> Phosphate + 5-O--1-Carboxyvinyl-3-phosphoshikimate  (cytosol)
   Genes: BJKHBEAE_00495

3. 5-O-(1-Carboxyvinyl)-3-phosphoshikimate phosphate-lyase (chorismate-forming) (rxn01255_c0), EC 4.2.3.5
   5-O--1-Carboxyvinyl-3-phosphoshikimate -> Phosphate + Chorismate  (cytosol)
   Genes: BJKHBEAE_00975

4. Shikimate:NADP+ 3-oxidoreductase (rxn01740_c0), EC 1.1.1.282
   NADP + Shikimate <-> H+ + NADPH + 3-Dehydroshikimate  (cytosol)
   Genes: BJKHBEAE_00297 or BJKHBEAE_03718

5. Shikimate:NADP+ 5-oxidoreductase (rxn01741_c0), EC 1.1.1.25
   NADP + Shikimate <-> H+ + NADPH + 5-Dehydroshikimate  (cytosol)
   Genes: BJKHBEAE_00297 or BJKHBEAE_03718

6. 3-Dehydroquinate hydro-lyase (rxn02213_c0), EC 4.2.1.10
   5-Dehydroquinate -> H2O + 3-Dehydroshikimate  (cytosol)
   Genes: BJKHBEAE_00296

Genes: BJKHBEAE_00975, BJKHBEAE_02455, BJKHBEAE_02717, BJKHBEAE_00297, BJKHBEAE_03718, BJKHBEAE_00296, BJKHBEAE_00495